Glycerolipid metabolism in Phascolarctobacterium succinatutens (metagenomic species pangenome msp_0538)
Subsystem of Gut microbiome atlas model msp_0538, a genome-scale metabolic model of Phascolarctobacterium succinatutens (metagenomic species pangenome msp_0538). It holds 13 reactions.
The model file names no subsystems; reactions are grouped by the subsystem or pathway that their identifiers have in BiGG, VMH, KEGG or MetaCyc, so a group may be only a fragment of its pathway.

1. ATP:glycerone phosphotransferase (rxn00744), EC 2.7.1.29
   ATP + Glycerone => ADP + Glycerone-phosphate  (cytosol)

2. Glycerol:NAD+ oxidoreductase (rxn00763), EC 1.1.1.1, 1.1.1.2, 1.1.1.21, 1.1.1.72
   NADH + H+ + D-Glyceraldehyde => NAD + Glycerol  (cytosol)

3. ATP:glycerol 3-phosphotransferase (rxn00615), EC 2.7.1.30
   ATP + Glycerol => ADP + Glycerol-3-phosphate  (cytosol)

4. acyl-CoA:sn-glycerol-3-phosphate 1-O-acyltransferase (rxn05901), EC 2.3.1.15
   Glycerol-3-phosphate + Acyl-CoA => CoA + 1-Acyl-sn-glycerol 3-phosphate  (cytosol)

5. 1-acylglycerol-3-phosphate O-acyltransferase (rxn06140), EC 2.3.1.51
   1-Acyl-sn-glycerol 3-phosphate + Acyl-CoA => CoA + 1,2-diacyl-sn-glycerol 3-phosphate  (cytosol)

6. Glycerol:NADP+ oxidoreductase (rxn00765), EC 1.1.1.1, 1.1.1.2, 1.1.1.21, 1.1.1.72
   NADPH + H+ + D-Glyceraldehyde => NADP + Glycerol  (cytosol)

7. Digalactosyl-diacylglycerol galactohydrolase (rxn11609), EC 3.2.1.22
   H2O + DGDG => Galactose + MGDG  (cytosol)

8. Glycerol-ester acylhydrolase (rxn00983), EC 3.1.1.23, 3.1.1.79
   H2O + Glyceride => Carboxylic acid + H+ + Glycerol  (cytosol)

9. ATP:1,2-diacylglycerol 3-phosphotransferase (rxn06139), EC 2.7.1.107
   ATP + 1,2-Diacyl-sn-glycerol => ADP + 1,2-diacyl-sn-glycerol 3-phosphate  (cytosol)

10. 1,2-Diacyl-sn-glycerol acylhydrolase (rxn06217), EC 3.1.1.3, 3.1.1.79
   H2O + 1,2-Diacyl-sn-glycerol => Carboxylic acid + H+ + Glyceride  (cytosol)

11. UDPglucose:1,2-diacylglycerol 3-D-glucosyltransferase (rxn06219), EC 2.4.1.157
   UDP-glucose + 1,2-Diacyl-sn-glycerol <=> UDP + Glcbeta1->3acyl2Gro  (cytosol)

12. Diglucosyl diacylglycerol synthase (rxn06671), EC 2.4.1.-
   UDP-glucose + Glcbeta1->3acyl2Gro <=> UDP + Diglucosyl-diacylglycerol  (cytosol)

13. Phosphatidylglycerol:membrane-derived-oligosaccharide-D-glucose (rxn06850), EC 2.7.8.20
   Phosphatidylglycerol + Diglucosyl-diacylglycerol <=> 1,2-Diacyl-sn-glycerol + Glycerophosphoglycoglycerolipid  (cytosol)